Propanoate metabolism in Mycoplasma gallisepticum NY01_2001.047-5-1P
Subsystem of Path2Models BMID000000142270, a genome-scale metabolic model of Mycoplasma gallisepticum NY01_2001.047-5-1P. It holds 3 reactions and 3 genes.
The model assigns no subsystems; reactions are grouped by the KEGG pathway of their KEGG reaction, so a group may be only a fragment of its pathway. Arrows are two-way because the pipeline did not curate directions.

1. ATP:propanoate phosphotransferase, EC 2.7.2.1, 2.7.2.15
   ATP + propionate <=> propanoyl phosphate + ADP  (intracellular)
   Genes: HFMG01NYA_3695

2. propanoyl-CoA:phosphate propanoyltransferase, EC 2.3.1.8, 2.3.1.n10
   CoA + propanoyl phosphate <=> propionyl-CoA(4-) + phosphate  (intracellular)
   Genes: HFMG01NYA_4859

3. 2-Hydroxybutyrate:NAD+ oxidoreductase, EC 1.1.1.27
   H(+) + NADH(2-) + 2-oxobutanoate <=> 2-hydroxybutyrate + NAD(+)  (intracellular)
   Genes: HFMG01NYA_0474